Lactobacillus paracasei COM0101 (Tjmoutinho/Lactobacillus): Fatty acid biosynthesis
Organism: Lacticaseibacillus paracasei COM0101
12 reactions and 5 genes.
The model file names no subsystems; reactions are grouped by the subsystem or pathway that their identifiers have in BiGG, VMH, KEGG or MetaCyc, so a group may be only a fragment of its pathway.

1. [Acyl-carrier-protein] acetyltransferase (rxn05458_c)
   CoA + H+ + hexadecanoyl-acp ⇌ Palmitoyl-CoA + ACP  (cytosol)
   Genes: 1226299_._3_._peg_._2827

2. Malonyl-CoA:[acyl-carrier-protein] S-malonyltransferase (rxn05465_c), EC 2.3.1.39, 2.3.1.85, 2.3.1.86
   H+ + Malonyl-CoA + ACP ⇌ CoA + Malonyl-acyl-carrierprotein-  (cytosol)
   Genes: 1226299_._3_._peg_._2827

3. butyryl-[acyl-carrier protein]:malonyl-[acyl-carrier-protein] C-acyltransferase (decarboxylating) (rxn05346_c), EC 2.3.1.179, 2.3.1.180, 2.3.1.41
   Butyryl-ACP + Malonyl-acyl-carrierprotein- → CO2 + 3-Oxohexanoyl-[acp] + ACP  (cytosol)
   Genes: 1226299_._3_._peg_._2825 and 1226299_._3_._peg_._2830

4. acetyl-CoA:[acyl-carrier-protein] S-acetyltransferase (rxn05349_c), EC 2.3.1.179, 2.3.1.180, 2.3.1.38
   Acetyl-CoA + ACP ⇌ CoA + Acetyl-ACP  (cytosol)
   Genes: 1226299_._3_._peg_._2825 and 1226299_._3_._peg_._2830

5. Acyl-[acyl-carrier-protein]:malonyl-[acyl-carrier-protein] C-acyltransferase (decarboxylating) (rxn05347_c), EC 2.3.1.179, 2.3.1.180, 2.3.1.41
   Malonyl-acyl-carrierprotein- + Acetyl-ACP → CO2 + Acetoacetyl-ACP + ACP  (cytosol)
   Genes: 1226299_._3_._peg_._2825 and 1226299_._3_._peg_._2830

6. hexanoyl-[acyl-carrier protein]:malonyl-[acyl-carrier-protein] C-acyltransferase (decarboxylating) (rxn05350_c), EC 2.3.1.179, 2.3.1.180, 2.3.1.41
   H+ + Hexanoyl-ACP + Malonyl-acyl-carrierprotein- → CO2 + 3-oxooctanoyl-acp + ACP  (cytosol)
   Genes: 1226299_._3_._peg_._2825 and 1226299_._3_._peg_._2830

7. Decanoyl-[acyl-carrier protein]:malonyl-[acyl-carrier-protein] C-acyltransferase (decarboxylating) (rxn05348_c), EC 2.3.1.179, 2.3.1.180, 2.3.1.41
   Decanoyl-ACP + Malonyl-acyl-carrierprotein- → CO2 + 3-oxododecanoyl-acp + ACP  (cytosol)
   Genes: 1226299_._3_._peg_._2825 and 1226299_._3_._peg_._2830

8. dodecanoyl-[acyl-carrier-protein]:malonyl-[acyl-carrier-protein] C-acyltransferase (decarboxylating) (rxn05345_c), EC 2.3.1.179, 2.3.1.180, 2.3.1.41
   Dodecanoyl-ACP + Malonyl-acyl-carrierprotein- → CO2 + 3-oxotetradecanoyl-acp + ACP  (cytosol)
   Genes: 1226299_._3_._peg_._2825 and 1226299_._3_._peg_._2830

9. Tetradecanoyl-[acyl-carrier protein]:malonyl-[acyl-carrier-protein] C-acyltransferase (decarboxylating) (rxn05344_c), EC 2.3.1.179, 2.3.1.180, 2.3.1.41
   Myristoyl-ACP + Malonyl-acyl-carrierprotein- → CO2 + 3-oxohexadecanoyl-acp + ACP  (cytosol)
   Genes: 1226299_._3_._peg_._2825 and 1226299_._3_._peg_._2830

10. Octanoyl-[acyl-carrier protein]:malonyl-[acyl-carrier-protein] C-acyltransferase (decarboxylating) (rxn05343_c), EC 2.3.1.179, 2.3.1.180, 2.3.1.41
   Octanoyl-ACP + Malonyl-acyl-carrierprotein- → CO2 + 3-oxodecanoyl-acp + ACP  (cytosol)
   Genes: 1226299_._3_._peg_._2825 and 1226299_._3_._peg_._2830

11. Palmitate:CoA ligase (AMP-forming) (rxn00947_c), EC 6.2.1.3
   ATP + CoA + Palmitate → PPi + AMP + H+ + Palmitoyl-CoA  (cytosol)
   Genes: 1226299_._3_._peg_._91

12. Acetyl-CoA:carbon-dioxide ligase (ADP-forming) (rxn00533_c), EC 6.4.1.2
   ATP + Acetyl-CoA + H2CO3 ⇌ ADP + Phosphate + H+ + Malonyl-CoA  (cytosol)
   Genes: 1226299_._3_._peg_._1671